One subsystem of 698737.3 (emmamglass/PATHGENN), a genome-scale metabolic model of Staphylococcus lugdunensis HKU09-01: 6 reactions and 9 genes.
The model file names no subsystems; reactions are grouped by the subsystem or pathway that their identifiers have in BiGG, VMH, KEGG or MetaCyc, so a group may be only a fragment of its pathway.
Gene identifiers with a prefix, such as slg:SLGD_00355, appear to be sequence matches in KEGG and can belong to other species.

reaction | equation | compartment | EC | gene rule | PMID
Phosphoadenylyl-Sulfate Reductase (Thioredoxin) | 3-phosphoadenylylsulfate + trdrd ⇌ Adenosine 3-5-bisphosphate + Sulfite + H+ + trdox | cytosol | 1.8.4.8 | slg:SLGD_00355 | -
alkanesulfonate, reduced-FMN:oxygen oxidoreductase | Alkanesulfonate + FMNH2 + O2 ⇌ FMN + H2O + Sulfite + RCHO | cytosol | 1.14.14.5 | ava:Ava_2443 or pam:PANA_1376 or bbt:BBta_4737 | -
thiosulfate:cyanide sulfurtranserase | HCN + H2S2O3 ⇌ Thiocyanate + H+ + Sulfite | cytosol | 2.8.1.1 | bri:FDF13_08965 | -
3'-Phospho-5'-Adenylyl Sulfate 3'-Phosphohydrolase | H2O + 3-phosphoadenylylsulfate → Phosphate + APS | cytosol | 3.1.3.7 | pca:Pcar_1558 or slg:SLGD_01226 | -
thiosulfate:6-decylubiquinone oxidoreductase | Decylubiquinone + 2 H2S2O3 ⇌ Decylubiquinol + Tetrathionate | cytosol | 1.8.5.2 | slg:SLGD_00121 | -
L-Homocysteine Hydrogen-Sulfide-Lyase (Deaminating; 2-Oxobutanoate-Forming) | H2O + Homocysteine → NH3 + H+ + 2-Oxobutyrate + H2S | cytosol | 4.4.1.2 | slg:SLGD_02456 | -

Subsystem: Sulfur metabolism